# Sulfur cycle - Paraglaciecola psychrophila
KEGG pathway gps01320
Organism: Paraglaciecola psychrophila (Prokaryotes > Bacteria > other Gammaproteobacteria > Paraglaciecola)
Derived from the reference map by orthology, which does not show that the pathway is active here.
Class: Pathway map

[Assimilatory sulfate reduction, sulfate => H2S (module M00176, complete in this genome)]
Step 1: Sulfate => Adenylyl sulfate. ATP + Sulfate <=> Diphosphate + Adenylyl sulfate (R00529, EC 2.7.7.4). Catalysed by sulfate adenylyltransferase subunit 1: C427_1882; sulfate adenylyltransferase subunit 2: C427_1885.
Step 2: Adenylyl sulfate => 3'-Phosphoadenylyl sulfate. ATP + Adenylyl sulfate <=> ADP + 3'-Phosphoadenylyl sulfate (R00509, EC 2.7.1.25). Catalysed by adenylylsulfate kinase: C427_1884.
Step 3: 3'-Phosphoadenylyl sulfate => Sulfite. Thioredoxin + 3'-Phosphoadenylyl sulfate <=> Thioredoxin disulfide + Sulfite + Adenosine 3',5'-bisphosphate (R02021, EC 1.8.4.8). Catalysed by phosphoadenosine phosphosulfate reductase: C427_5212.
Step 4: Sulfite => Hydrogen sulfide. Hydrogen sulfide + 3 NADP+ + 3 H2O <=> Sulfite + 3 NADPH + 3 H+ (R00858, EC 1.8.1.2). Catalysed by sulfite reductase (NADPH) flavoprotein alpha-component: C427_5214; sulfite reductase (NADPH) hemoprotein beta-component: C427_5213.

[Further reactions]
- Hydrogen sulfide => L-Cysteine. O-Acetyl-L-serine + Hydrogen sulfide <=> L-Cysteine + Acetate (R00897, EC 2.5.1.47). Catalysed by cysteine synthase: C427_2972.
- Links S,S-Dimethyl-beta-propiothetin and Dimethyl sulfide + 3-Hydroxypropanoate. S,S-Dimethyl-beta-propiothetin + H2O <=> Dimethyl sulfide + 3-Hydroxypropanoate (R13452). Catalysed by DMSP lyase: C427_0240.

[Modules complete in this genome]
- Cysteine biosynthesis, serine => cysteine (M00021)
- Assimilatory sulfate reduction, sulfate => H2S (M00176)
